Pathway: Nucleotide metabolism - Lactobacillus acidophilus FSI4
KEGG pathway laf01232
Organism: Lactobacillus acidophilus FSI4 (Prokaryotes > Bacteria > Bacilli > Lactobacillus)
Projected from a reference pathway through KEGG orthologs, so not all of it need apply to this organism.
Class: Pathway map

[Guanine ribonucleotide biosynthesis, IMP => GDP,GTP (module M00050, partly present)]
1. IMP => Xanthosine 5'-phosphate. IMP + NAD+ + H2O <=> Xanthosine 5'-phosphate + NADH + H+ (R01130, EC 1.1.1.205). Catalysed by IMP dehydrogenase: SD55_0191.
2. Xanthosine 5'-phosphate => GMP. ATP + Xanthosine 5'-phosphate + Ammonia <=> AMP + Diphosphate + GMP (R01230, EC 6.3.5.2). Catalysed by GMP synthase (glutamine-hydrolysing): guaA (SD55_0235). Alternatively: ATP + Xanthosine 5'-phosphate + L-Glutamine + H2O <=> AMP + Diphosphate + GMP + L-Glutamate (R01231, EC 6.3.5.2). Catalysed by GMP synthase (glutamine-hydrolysing): guaA.
3. GMP <=> GDP. ATP + GMP <=> ADP + GDP (R00332, EC 2.7.4.8). Catalysed by guanylate kinase: gmk (SD55_1314), SD55_1749.
4. GDP <=> GTP. Reaction R00330. No gene is listed for this step.

[Pyrimidine deoxyribonucleotide biosynthesis, UDP => dTTP (module M00938, partly present)]
1. UDP <=> dUDP. dUDP + Thioredoxin disulfide + H2O <=> Thioredoxin + UDP (R02018, EC 1.17.4.1). Catalysed by ribonucleoside-diphosphate reductase beta chain: nrdF (SD55_1754).
2. dUDP <=> dUTP. Reaction R02331. No gene is listed for this step.
3. dUTP => dUMP. dUTP + H2O <=> dUMP + Diphosphate (R02100, EC 3.6.1.23). Catalysed by dUTP diphosphatase: SD55_0341.
4. dUMP => dTMP. dUMP + 5,10-Methylenetetrahydrofolate <=> Dihydrofolate + dTMP (R02101, EC 2.1.1.45). Catalysed by thymidylate synthase: thyA (SD55_0922).
5. dTMP => dTDP. ATP + dTMP <=> ADP + dTDP (R02094, EC 2.7.4.9). Catalysed by dTMP kinase: tmk (SD55_0378).
6. dTDP <=> dTTP. Reaction R02093. No gene is listed for this step.

[Adenine ribonucleotide biosynthesis, IMP => ADP,ATP (module M00049, partly present)]
1. IMP => N6-(1,2-Dicarboxyethyl)-AMP. GTP + IMP + L-Aspartate <=> GDP + Orthophosphate + N6-(1,2-Dicarboxyethyl)-AMP (R01135, EC 6.3.4.4). Catalysed by adenylosuccinate synthase: purA (SD55_1882).
2. N6-(1,2-Dicarboxyethyl)-AMP => AMP. N6-(1,2-Dicarboxyethyl)-AMP <=> Fumarate + AMP (R01083, EC 4.3.2.2). Catalysed by adenylosuccinate lyase: purB (SD55_1881).
3. AMP <=> ADP. ATP + AMP <=> 2 ADP (R00127, EC 2.7.4.3). Catalysed by adenylate kinase: adk (SD55_0306).
4. ADP <=> ATP. Reaction R00331. No gene is listed for this step.

[Pyrimidine ribonucleotide biosynthesis, UMP => UDP/UTP,CDP/CTP (module M00052, partly present)]
1. UMP <=> UDP. ATP + UMP <=> ADP + UDP (R00158, EC 2.7.4.22). Catalysed by uridylate kinase: pyrH (SD55_1262).
2. UDP <=> UTP. Reaction R00156. No gene is listed for this step.
3. UTP => CTP. ATP + UTP + Ammonia <=> ADP + Orthophosphate + CTP (R00571, EC 6.3.4.2). Catalysed by CTP synthase: pyrG (SD55_0226). Alternatively: ATP + UTP + L-Glutamine + H2O <=> ADP + Orthophosphate + CTP + L-Glutamate (R00573, EC 6.3.4.2). Catalysed by CTP synthase: pyrG.
4. CTP <=> CDP. Reaction R00570. No gene is listed for this step.

[Further reactions]
- ADP => dADP. dADP + Thioredoxin disulfide + H2O <=> Thioredoxin + ADP (R02017, EC 1.17.4.1). Catalysed by ribonucleoside-diphosphate reductase beta chain: nrdF.
- GDP => dGDP. dGDP + Thioredoxin disulfide + H2O <=> GDP + Thioredoxin (R02019, EC 1.17.4.1). Catalysed by ribonucleoside-diphosphate reductase beta chain: nrdF.
- CDP => dCDP. dCDP + Thioredoxin disulfide + H2O <=> Thioredoxin + CDP (R02024, EC 1.17.4.1). Catalysed by ribonucleoside-diphosphate reductase beta chain: nrdF.
- Adenosine => Inosine. Adenosine + H2O <=> Inosine + Ammonia (R01560, EC 3.5.4.4). Catalysed by adenosine deaminase: SD55_1507.
- Adenine <=> AMP. AMP + Diphosphate <=> Adenine + 5-Phospho-alpha-D-ribose 1-diphosphate (R00190, EC 2.4.2.7). Catalysed by adenine phosphoribosyltransferase: aprT (SD55_1238).
- Hypoxanthine => IMP. IMP + Diphosphate <=> Hypoxanthine + 5-Phospho-alpha-D-ribose 1-diphosphate (R01132, EC 2.4.2.8). Catalysed by hypoxanthine phosphoribosyltransferase: hprT (SD55_0636).
- GMP => IMP. IMP + Ammonia + NADP+ <=> GMP + NADPH + H+ (R01134, EC 1.7.1.7). Catalysed by GMP reductase: SD55_1883.
- Deoxyguanosine => dGMP. ATP + Deoxyguanosine <=> ADP + dGMP (R01967, EC 2.7.1.113). Catalysed by deoxyguanosine kinase: SD55_1940.
- Guanine => GMP. GMP + Diphosphate <=> Guanine + 5-Phospho-alpha-D-ribose 1-diphosphate (R01229, EC 2.4.2.22, 2.4.2.8). Catalysed by hypoxanthine phosphoribosyltransferase: hprT; xanthine phosphoribosyltransferase: SD55_0232.
- dGMP <=> dGDP. ATP + dGMP <=> ADP + dGDP (R02090, EC 2.7.4.8). Catalysed by guanylate kinase: gmk, SD55_1749.
- Uracil => UMP. UMP + Diphosphate <=> Uracil + 5-Phospho-alpha-D-ribose 1-diphosphate (R00966, EC 2.4.2.9). Catalysed by uracil phosphoribosyltransferase: upp (SD55_0790); pyrimidine operon attenuation protein / uracil phosphoribosyltransferase: pyrR1 (SD55_0589), pyrR2 (SD55_1366).
- Uridine => UMP. ATP + Uridine <=> ADP + UMP (R00964, EC 2.7.1.48). Catalysed by uridine kinase: SD55_0602.
- Uridine => UMP. GTP + Uridine <=> GDP + UMP (R00968, EC 2.7.1.48). Catalysed by uridine kinase: SD55_0602.
- Cytidine => CMP. ATP + Cytidine <=> ADP + CMP (R00513, EC 2.7.1.48). Catalysed by uridine kinase: SD55_0602.
- CMP <=> CDP. ATP + CMP <=> ADP + CDP (R00512, EC 2.7.4.25). Catalysed by CMP/dCMP kinase: SD55_0982.
- Cytidine => CMP. GTP + Cytidine <=> GDP + CMP (R00517, EC 2.7.1.48). Catalysed by uridine kinase: SD55_0602.
- dCMP => dUMP. dCMP + H2O <=> dUMP + Ammonia (R01663, EC 3.5.4.12). Catalysed by dCMP deaminase: SD55_0203.
- dUMP => dUDP. ATP + dUMP <=> ADP + dUDP (R02098, EC 2.7.4.9). Catalysed by dTMP kinase: tmk.
- Deoxyuridine => dUMP. ATP + Deoxyuridine <=> ADP + dUMP (R02099, EC 2.7.1.21). Catalysed by thymidine kinase: SD55_0786.
- dCMP <=> dCDP. ATP + dCMP <=> ADP + dCDP (R01665, EC 2.7.4.25). Catalysed by CMP/dCMP kinase: SD55_0982.
- Thymidine => dTMP. ATP + Thymidine <=> ADP + dTMP (R01567, EC 2.7.1.21). Catalysed by thymidine kinase: SD55_0786.
- Xanthine => Xanthosine 5'-phosphate. Xanthosine 5'-phosphate + Diphosphate <=> Xanthine + 5-Phospho-alpha-D-ribose 1-diphosphate (R02142, EC 2.4.2.22, 2.4.2.8). Catalysed by hypoxanthine phosphoribosyltransferase: hprT; xanthine phosphoribosyltransferase: SD55_0232.
- ATP => dATP. dATP + Thioredoxin disulfide + H2O <=> ATP + Thioredoxin (R02014, EC 1.17.4.2). Catalysed by ribonucleoside-triphosphate reductase (thioredoxin): nrdJ (SD55_0041).
- ATP => dATP. ATP + Formate <=> dATP + CO2 + H2O (R11634, EC 1.1.98.6). Catalysed by ribonucleoside-triphosphate reductase (formate): SD55_0157.
- GTP => dGTP. dGTP + Thioredoxin disulfide + H2O <=> GTP + Thioredoxin (R02020, EC 1.17.4.2). Catalysed by ribonucleoside-triphosphate reductase (thioredoxin): nrdJ.
- GTP => dGTP. GTP + Formate <=> dGTP + CO2 + H2O (R11633, EC 1.1.98.6). Catalysed by ribonucleoside-triphosphate reductase (formate): SD55_0157.
- UTP => dUTP. dUTP + Thioredoxin disulfide + H2O <=> UTP + Thioredoxin (R02023, EC 1.17.4.2). Catalysed by ribonucleoside-triphosphate reductase (thioredoxin): nrdJ.
- UTP => dUTP. UTP + Formate <=> dUTP + CO2 + H2O (R11635, EC 1.1.98.6). Catalysed by ribonucleoside-triphosphate reductase (formate): SD55_0157.
- CTP => dCTP. dCTP + Thioredoxin disulfide + H2O <=> CTP + Thioredoxin (R02022, EC 1.17.4.2). Catalysed by ribonucleoside-triphosphate reductase (thioredoxin): nrdJ.
- CTP => dCTP. CTP + Formate <=> dCTP + CO2 + H2O (R11636, EC 1.1.98.6). Catalysed by ribonucleoside-triphosphate reductase (formate): SD55_0157.
- XTP => Xanthosine 5'-phosphate. XTP + H2O <=> Xanthosine 5'-phosphate + Diphosphate (R02720, EC 3.6.1.66). Catalysed by XTP/dITP diphosphohydrolase: SD55_0422.
- dITP => 2'-Deoxyinosine 5'-phosphate. dITP + H2O <=> 2'-Deoxyinosine 5'-phosphate + Diphosphate (R03531, EC 3.6.1.66). Catalysed by XTP/dITP diphosphohydrolase: SD55_0422.
- dAMP <=> dADP. ATP + dAMP <=> ADP + dADP (R01547, EC 2.7.4.3). Catalysed by adenylate kinase: adk.
- Deoxyadenosine => dAMP. ATP + Deoxyadenosine <=> ADP + dAMP (R02089, EC 2.7.1.76). Catalysed by deoxyadenosine kinase: SD55_1939.
- Deoxyadenosine => Deoxyinosine. Deoxyadenosine + H2O <=> Deoxyinosine + Ammonia (R02556, EC 3.5.4.4). Catalysed by adenosine deaminase: SD55_1507.
